Pyrimidine catabolism in an organism or community that the file does not name
Subsystem of SRR9220697.asm1 (Gibbons-Lab/2021_microbiome_course_data), a genome-scale metabolic model of an organism or community that the file does not name. It holds 3 reactions and 2 genes.
The model file names no subsystems; reactions are grouped by the subsystem or pathway that their identifiers have in BiGG, VMH, KEGG or MetaCyc, so a group may be only a fragment of its pathway.

1. Dihydropyrimidinase (dihydrothymine) (DHPM2), EC 3.5.2.2
   5,6-Dihydrothymine + H2O → 3-Ureidoisobutyrate + H+  (cytosol)
   Genes: k141_55_17

2. Dihydrouracil dehydrogenase (NADP) (DURAD), EC 1.3.1.2
   5,6-dihydrouracil + NADP+ ⇌ H+ + NADPH + Uracil  (cytosol)
   Genes: k141_59_64

3. Dihydrothymin dehydrogenase (NADP) (DURAD2), EC 1.3.1.2
   5,6-Dihydrothymine + NADP+ ⇌ H+ + NADPH + Thymine  (cytosol)
   Genes: k141_59_64

Genes: k141_55_17, k141_59_64